Cardiolipin Biosynthesis CL(14:0/i-14:0/i-17:0/i-20:0) (SMP0203240, PW204933)

Organism: Homo sapiens
Category: Metabolic

Summary
Cardiolipin (CL) is an important component of the inner mitochondrial membrane where it constitutes about 20% of the total lipid composition. It is essential for the optimal function of numerous enzymes that are involved in mitochondrial energy metabolism (Wikipedia). Cardiolipin biosynthesis occurs mainly in the mitochondria, but there also exists an alternative synthesis route for CDP-diacylglycerol that takes place in the endoplasmic reticulum. This second route may supplement this pathway. All membrane-localized enzymes are coloured dark green in the image. First, dihydroxyacetone phosphate (or glycerone phosphate) from glycolysis is used by the cytosolic enzyme glycerol-3-phosphate dehydrogenase [NAD(+)] to synthesize sn-glycerol 3-phosphate. Second, the mitochondrial outer membrane enzyme glycerol-3-phosphate acyltransferase esterifies an acyl-group to the sn-1 position of sn-glycerol 3-phosphate to form 1-acyl-sn-glycerol 3-phosphate (lysophosphatidic acid or LPA). Third, the enzyme 1-acyl-sn-glycerol-3-phosphate acyltransferase converts LPA into phosphatidic acid (PA or 1,2-diacyl-sn-glycerol 3-phosphate) by esterifying an acyl-group to the sn-2 position of the glycerol backbone. PA is then transferred to the inner mitochondrial membrane to continue cardiolipin synthesis. Fourth, magnesium-dependent phosphatidate cytidylyltransferase catalyzes the conversion of PA into CDP-diacylglycerol. Fifth, CDP-diacylglycerol--glycerol-3-phosphate 3-phosphatidyltransferase synthesizes phosphatidylglycerophosphate (PGP). Sixth, phosphatidylglycerophosphatase and protein-tyrosine phosphatase dephosphorylates PGP to form phosphatidylglycerol (PG). Last, cardiolipin synthase catalyzes the synthesis of cardiolipin by transferring a phosphatidyl group from a second CDP-diacylglycerol to PG. It requires a divalent metal cation cofactor.

Reactions among these elements
1. Dihydroxyacetone phosphate + NADH => Glycerol 3-phosphate + NAD; catalyst: Glycerol-3-phosphate dehydrogenase [NAD(+)], cytoplasmic (GPD1)
2. Tetradecanoyl-CoA  + Glycerol 3-phosphate => Coenzyme A + LysoPA(14:0/0:0); catalyst: Glycerol-3-phosphate acyltransferase (GPAM), glycerol-3-phosphate acyltransferase

Proteins
Glycerol-3-phosphate dehydrogenase [NAD(+)], cytoplasmic (GPD1, P21695); 1-Acyl-sn-glycerol-3-phosphate acyltransferase epsilon (AGPAT5, Q9NUQ2); Phosphatidate cytidylyltransferase 2 (CDS2, O95674); CDP-diacylglycerol--glycerol-3-phosphate 3-phosphatidyltransferase, mitochondrial (PGS1, Q32NB8); Phosphatidylglycerophosphatase and protein-tyrosine phosphatase 1 (PTPMT1, Q8WUK0); Cardiolipin synthase (CRLS1, Q9UJA2); Glycerol-3-phosphate acyltransferase

Genes in the diagram
GPAM

Metabolites
CDP-DG(i-17:0/i-20:0); Coenzyme A; Cytidine monophosphate; Cytidine triphosphate; Dihydroxyacetone phosphate; Glycerol 3-phosphate; Hydrogen Ion; Isotetradecanoyl-CoA; LysoPA(14:0/0:0); NAD; NADH; PG(16:0/16:0); Phosphate; Pyrophosphate; Tetradecanoyl-CoA ; Water

References
PMID 16678169, PMID 21173190, PMID 22409430, PMID 16460752, PMID 24549054, PMID 7772607, PMID 14702039, PMID 17974005